A KEGG organism pathway
Organism: Hymenobacter sp. DG25A (Prokaryotes > Bacteria > Bacteroidota > Hymenobacter)
Genes are placed on KEGG's reference pathway by orthology. The organism may not use every step.

Reactions:
* 3-Hydroxy-3-(4-methylpent-3-en-1-yl)glutaryl-CoA => 7-Methyl-3-oxo-6-octenoyl-CoA. 3-Hydroxy-3-(4-methylpent-3-en-1-yl)glutaryl-CoA <=> 7-Methyl-3-oxo-6-octenoyl-CoA + Acetate (R08090, EC 4.1.3.4). Catalysed by hydroxymethylglutaryl-CoA lyase: AM218_06865.
* 7-Methyl-3-oxo-6-octenoyl-CoA => 5-Methylhex-4-enoyl-CoA. 7-Methyl-3-oxo-6-octenoyl-CoA + CoA <=> 5-Methylhex-4-enoyl-CoA + Acetyl-CoA (R08091, EC 2.3.1.16). Catalysed by acetyl-CoA acyltransferase: AM218_12355.
* (2E)-5-Methylhexa-2,4-dienoyl-CoA => 3-Hydroxy-5-methylhex-4-enoyl-CoA. (2E)-5-Methylhexa-2,4-dienoyl-CoA + H2O <=> 3-Hydroxy-5-methylhex-4-enoyl-CoA (R08093, EC 4.2.1.17). Catalysed by enoyl-CoA hydratase: AM218_07355.
* 5-Methyl-3-oxo-4-hexenoyl-CoA => 3-Methylcrotonyl-CoA. 5-Methyl-3-oxo-4-hexenoyl-CoA + CoA <=> 3-Methylcrotonyl-CoA + Acetyl-CoA (R08095, EC 2.3.1.16). Catalysed by acetyl-CoA acyltransferase: AM218_12355.
* cis-2-Methyl-5-isopropylhexa-2,5-dienoyl-CoA => 3-Hydroxy-2,6-dimethyl-5-methylene-heptanoyl-CoA. cis-2-Methyl-5-isopropylhexa-2,5-dienoyl-CoA + H2O <=> 3-Hydroxy-2,6-dimethyl-5-methylene-heptanoyl-CoA (R06411, EC 4.2.1.17). Catalysed by enoyl-CoA hydratase: AM218_07355.
* trans-2-Methyl-5-isopropylhexa-2,5-dienoyl-CoA => 3-Hydroxy-2,6-dimethyl-5-methylene-heptanoyl-CoA. trans-2-Methyl-5-isopropylhexa-2,5-dienoyl-CoA + H2O <=> 3-Hydroxy-2,6-dimethyl-5-methylene-heptanoyl-CoA (R06412, EC 4.2.1.17). Catalysed by enoyl-CoA hydratase: AM218_07355.

Name of this pathway: Pinene, camphor and geraniol degradation - Hymenobacter sp. DG25A
KEGG pathway hye00907
Class: Metabolism > Metabolism of terpenoids and polyketides
